AGORA2 Escherichia coli P0302308 4: Vitamin B12 metabolism
Organism: Escherichia coli P0302308 4
21 reactions and 13 genes.

1. adenosylcobinamide-phosphate synthase (ADCPS1), EC 6.3.1.10
   adenosyl-cobyric acid + 1-Aminopropan-2-ol + ATP → Adenosyl cobinamide + ADP + H+ + phosphate  (cytosol)
   Genes: 1116156.3.1734.peg
   MetaNetX MNXR81553

2. Adenosyl cobinamide kinase (ADOCBIK), EC 2.7.1.156
   Adenosyl cobinamide + ATP → Adenosyl cobinamide phosphate + ADP + H+  (cytosol)
   Genes: ECP03023084_RS11715
   MetaNetX MNXR81559

3. Adenosyl cobinamide phosphate guanyltransferase (ACBIPGT), EC 2.7.1.156
   Adenosyl cobinamide phosphate + GTP + H+ → Adenosine-GDP-cobinamide + Diphosphate  (cytosol)
   Genes: 1116156.3.2595_35.peg
   MetaNetX MNXR356

4. Adenosylcobalamin 5-phosphate synthase (ADOCBLS), EC 3.1.3.73
   Adenosine-GDP-cobinamide + N1-(alpha-D-ribosyl)-5,6-dimethylbenzimidazole → Adenosylcobalamin + GMP + H+  (cytosol)
   Genes: 1116156.3.2594_37.peg
   MetaNetX MNXR81563

5. cob(I)alamin adenosyltransferase (CBLAT), EC 2.5.1.17
   ATP + Cob(I)alamin + H+ ⇌ Adenosylcobalamin + triphosphate(5-)  (cytosol)
   MetaNetX MNXR81874

6. Cobinamide adenyltransferase (CBIAT), EC 2.5.1.17
   ATP + Cobinamide + H+ ⇌ Adenosyl cobinamide + triphosphate(5-)  (cytosol)
   Genes: ECP03023084_RS15065
   MetaNetX MNXR81868

7. Adenosyl cobinamide kinase (GTP) (ADOCBIK2), EC 2.7.1.156
   Adenosyl cobinamide + GTP → Adenosyl cobinamide phosphate + GDP + H+  (cytosol)
   Genes: ECP03023084_RS11715
   MetaNetX MNXR85460

8. adenosylcobinamide-phosphate synthase (ADCPS2), EC 6.3.1.10
   adenosyl-cobyric acid + D-1-Aminopropan-2-ol O-phosphate + ATP → Adenosyl cobinamide phosphate + ADP + H+ + phosphate  (cytosol)
   Genes: 1116156.3.1734.peg
   MetaNetX MNXR469

9. NADH cobIIalamin oxidoreductase (CBL2D), EC 1.16.1.4
   2 Cob(I)alamin + H+ + NAD+ ⇌ 2 Cob(II)alamin + NADH  (cytosol)
   Genes: ECP03023084_RS11630
   MetaNetX MNXR84736

10. precorrin-4 C11-methyltransferase (CPC4MT), EC 2.1.1.133
   S-Adenosyl-L-methionine + cobalt-precorrin 4 → S-Adenosyl-L-homocysteine + cobalt-precorrin 5 + H+  (cytosol)
   MetaNetX MNXR68568

11. S adenosyl L methionine precorrin 1 C methyltransferase (P1CM)
   S-Adenosyl-L-methionine + Precorrin 1 ⇌ S-Adenosyl-L-homocysteine + dihydrosirohydrochlorin  (cytosol)
   Genes: ECP03023084_RS05185
   MetaNetX MNXR6043

12. S adenosyl L methionine uroporphyrinogen III C methyltransferase (UPP3MT3)
   S-Adenosyl-L-methionine + Uroporphyrinogen III ⇌ S-Adenosyl-L-homocysteine + H+ + Precorrin 1  (cytosol)
   Genes: ECP03023084_RS05185
   MetaNetX MNXR5475

13. sirohydrochlorin dehydrogenase (NAD) (SHCHD2), EC 1.3.1.76, 2.1.1.107
   dihydrosirohydrochlorin + NAD+ → H+ + NADH + sirohydrochlorin  (cytosol)
   Genes: 1116156.3.3980_1.peg or 1116156.3.3980_1.peg
   MetaNetX MNXR69898

14. sirohydrochlorin ferrochelatase (SHCHF), EC 2.1.1.107, 1.3.1.76, 4.99.1.4
   Fe2+ + sirohydrochlorin → 3 H+ + Siroheme  (cytosol)
   Genes: ECP03023084_RS05185
   MetaNetX MNXR69900

15. precorrin-5 C1-methyltransferase (CPC5MT), EC 2.1.1.-
   S-Adenosyl-L-methionine + cobalt-precorrin 5 + H2O → Acetaldehyde + S-Adenosyl-L-homocysteine + cobalt-precorrin 6 + H+  (cytosol)
   MetaNetX MNXR68569

16. Oxygen Independent coproporphyrinogen-III oxidase (CPPPGO2), EC 1.3.99.22
   2 S-Adenosyl-L-methionine + Coproporphyrinogen III → 2 CO2 + 2 5-Deoxyadenosine + 2 L-methionine + Protoporphyrinogen IX  (cytosol)
   Genes: ECP03023084_RS02785
   MetaNetX MNXR1273

17. protoporphyrinogen oxidase (anaerobic) (PPPGO3), EC 1.3.3.4
   3 Fumarate + Protoporphyrinogen IX → Protoporphyrin + 3 Succinate  (cytosol)
   Genes: ECP03023084_RS02845
   MetaNetX MNXR69778

18. cob(II)yrinic acid a,c-diamide reductase (CYRDAR), EC 1.16.8.1
   2 Cob(II)yrinate a,c diamide + NADH → 2 Cob(I)yrinate a,c diamide + H+ + NAD+  (cytosol)
   MetaNetX MNXR71302

19. cob(I)yrinic acid a,c-diamide adenosyltransferase (CYRDAAT), EC 2.5.1.17
   ATP + Cob(I)yrinate a,c diamide + H+ → Adenosyl cobyrinate diamide + triphosphate(5-)  (cytosol)
   Genes: 1116156.3.1880_29.peg or 1116156.3.2610_31.peg
   MetaNetX MNXR82082

20. L threonine kinase (LTHRK), EC 2.7.1.177
   ATP + L-threonine → ADP + H+ + L-Threonine O-3-phosphate  (cytosol)
   MetaNetX MNXR27465

21. alpha-ribazole 5-phosphate phosphatase (RZ5PP), EC 3.1.3.-
   N1-(5-Phospho-alpha-D-ribosyl)-5,6-dimethylbenzimidazole + H2O → phosphate + N1-(alpha-D-ribosyl)-5,6-dimethylbenzimidazole  (cytosol)
   Genes: ECP03023084_RS18400
   MetaNetX MNXR4671